One subsystem of 588.252 (emmamglass/ProbioticsAndWomensHealth), a genome-scale metabolic model of Providencia stuartii: 41 reactions.
The model file names no subsystems; reactions are grouped by the subsystem or pathway that their identifiers have in BiGG, VMH, KEGG or MetaCyc, so a group may be only a fragment of its pathway.

1. Trans-Rxnavi-26458.Ce.Brachyexp.Adenosine_Adenosine
   Adenosine [extracellular] <-> Adenosine [cytosol]

2. Nitrite Reductase, EC 1.7.2.2
   H+ [extracellular] + Nitrite [extracellular] + 3 methymenaquinol 7 [extracellular] <-> 3 methylmenaquinone 7 [cytosol] + 2 H2O [cytosol] + NH3 [cytosol]

3. Tetrathionate Reductase
   Tetrathionate [extracellular] + methymenaquinol 7 [extracellular] <-> 2 H2S2O3 [cytosol] + methylmenaquinone 7 [cytosol]

4. Trithionate Reductase
   Ubiquinol-8 [extracellular] + Trithionate [extracellular] <-> Sulfite [cytosol] + H2S2O3 [cytosol] + Ubiquinone-8 [cytosol]

5. Cotransport of L-phenylalanine and H+
   2 L-Phenylalanine [extracellular] + 2 H+ [extracellular] <-> 2 L-Phenylalanine [cytosol] + 2 H+ [cytosol]

6. Thiamine Transport Via Abc System, EC 7.6.2.p
   Thiamin [extracellular] + H2O [extracellular] + ATP [cytosol] -> ADP [cytosol] + Phosphate [cytosol] + H+ [cytosol] + Thiamin [cytosol]

7. Nonpolar-Amino-Acid-Transporting Atpase, EC 3.6.3.22
   L-Valine [extracellular] + H2O [extracellular] + ATP [cytosol] -> ADP [cytosol] + Phosphate [cytosol] + H+ [cytosol] + L-Valine [cytosol]

8. TRANS-RXN0-240.cp
   BIOT [extracellular] <-> BIOT [cytosol]

9. Monosaccharide-Transporting Atpase, EC 3.6.3.17
   Thyminose [extracellular] + H2O [extracellular] + ATP [cytosol] -> ADP [cytosol] + Phosphate [cytosol] + H+ [cytosol] + Thyminose [cytosol]

10. Trans-Rxnavi-26433.Ce.Brachyexp.2-Deoxyribose_2-Deoxyribose
   Thyminose [extracellular] <-> Thyminose [cytosol]

11. calcium efflux  via ABC system, EC 3.6.3.-, 3.6.3.8, 7.2.2.h
   Ca2+ [extracellular] + H2O [extracellular] + ATP [cytosol] <-> ADP [cytosol] + Phosphate [cytosol] + Ca2+ [cytosol] + H+ [cytosol]

12. Cotransport of L-leucine and H+
   2 L-Leucine [extracellular] + 2 H+ [extracellular] <-> 2 H+ [cytosol] + 2 L-Leucine [cytosol]

13. Light_rxn_1
   2 NADPH [cytosol] + O2 [cytosol] + 14 H+ [cytosol] -> 2 H2O [extracellular] + 2 NADP [cytosol] + 12 H+ [extracellular]

14. Mg2+-Importing Atpase, EC 3.6.3.2, 7.2.2.m
   H2O [extracellular] + ATP [cytosol] + Mg [extracellular] -> ADP [cytosol] + Phosphate [cytosol] + H+ [cytosol] + Mg [cytosol]

15. deoxycytidine transport via diffusion (extracellular to periplasm)
   Deoxycytidine [extracellular] <-> Deoxycytidine [cytosol]

16. Pyridoxine active transporter
   Pyridoxol [extracellular] + H2O [cytosol] + ATP [cytosol] -> ADP [cytosol] + Phosphate [cytosol] + H+ [cytosol] + Pyridoxol [cytosol]

17. ATP phosphohydrolase (polar-amino-acid-importing), EC 3.6.3.21
   L-Tyrosine [extracellular] + H2O [extracellular] + ATP [cytosol] -> ADP [cytosol] + Phosphate [cytosol] + H+ [cytosol] + L-Tyrosine [cytosol]

18. Cotransport of L-methionine and H+
   2 L-Methionine [extracellular] + 2 H+ [extracellular] <-> 2 L-Methionine [cytosol] + 2 H+ [cytosol]

19. Light_rxn_2
   3 Phosphate [extracellular] + 3 ADP [cytosol] + 14 H+ [extracellular] <-> 3 H2O [cytosol] + 3 ATP [cytosol] + 11 H+ [cytosol]

20. manganese transport in via permease (no H+)
   Mn2+ [extracellular] <-> Mn2+ [cytosol]

21. sulfate transport via sodium symport
   Sulfate [extracellular] + 2 Na+ [extracellular] <-> Sulfate [cytosol] + 2 Na+ [cytosol]

22. Rxnbwi-115367.Ce
   Co2+ [extracellular] + H2O [extracellular] + ATP [cytosol] <-> ADP [cytosol] + Phosphate [cytosol] + H+ [cytosol] + Co2+ [cytosol]

23. Nonpolar-Amino-Acid-Transporting Atpase, EC 3.6.3.22
   H2O [extracellular] + ATP [cytosol] + L-Tryptophan [extracellular] -> ADP [cytosol] + Phosphate [cytosol] + L-Tryptophan [cytosol] + H+ [cytosol]

24. Chloride/Proton Antiport
   2 Cl- [extracellular] + H+ [extracellular] <-> H+ [cytosol] + 2 Cl- [cytosol]

25. nitrite Reductase (Ubiquinole-8, periplasm)
   H+ [extracellular] + Nitrite [extracellular] + 3 Ubiquinol-8 [extracellular] -> 2 H2O [cytosol] + NH3 [cytosol] + 3 Ubiquinone-8 [cytosol]

26. Riboflavin permease
   Riboflavin [extracellular] <-> Riboflavin [cytosol]

27. Folate Transport Via Proton Simport
   Folate [extracellular] + H+ [extracellular] <-> H+ [cytosol] + Folate [cytosol]

28. Pantothenate Reversible Transport Via Proton Symport
   PAN [extracellular] + H+ [extracellular] <-> H+ [cytosol] + PAN [cytosol]

29. glucose transport via diffusion (extracellular to periplasm)
   D-Glucose [extracellular] <-> D-Glucose [cytosol]

30. Cotransport of L-cysteine and H+
   2 H+ [extracellular] + 2 L-Cysteine [extracellular] <-> 2 H+ [cytosol] + 2 L-Cysteine [cytosol]

31. Cotransport of L-serine and H+
   2 L-Serine [extracellular] + 2 H+ [extracellular] <-> 2 L-Serine [cytosol] + 2 H+ [cytosol]

32. Aspartate-glutamate transporter
   L-Glutamate [extracellular] + L-Aspartate [extracellular] <-> L-Glutamate [cytosol] + L-Aspartate [cytosol]

33. Cotransport of L-histidine and H+
   2 H+ [extracellular] + 2 L-Histidine [extracellular] <-> 2 H+ [cytosol] + 2 L-Histidine [cytosol]

34. Asparagine/Na+ symporter
   L-Asparagine [extracellular] + Na+ [extracellular] <-> L-Asparagine [cytosol] + Na+ [cytosol]

35. Na+/Proline-L Symporter
   L-Proline [extracellular] + Na+ [extracellular] <-> L-Proline [cytosol] + Na+ [cytosol]

36. Cotransport of L-glycine and H+
   2 Glycine [extracellular] + 2 H+ [extracellular] <-> 2 Glycine [cytosol] + 2 H+ [cytosol]

37. L-Lysine Transport Out Via Proton Antiport Reversible
   L-Lysine [extracellular] + H+ [extracellular] <-> L-Lysine [cytosol] + H+ [cytosol]

38. sodium independent glutamine/arginine exchange
   L-Arginine [extracellular] + L-Glutamine [extracellular] <-> L-Arginine [cytosol] + L-Glutamine [cytosol]

39. L-Isoleucine Transport In Via Sodium Symport
   L-Isoleucine [extracellular] + Na+ [extracellular] <-> L-Isoleucine [cytosol] + Na+ [cytosol]

40. L-threonine  via sodium symport (periplasm)
   L-Threonine [extracellular] + Na+ [extracellular] <-> L-Threonine [cytosol] + Na+ [cytosol]

41. Cotransport of L-alanine and H+
   2 L-Alanine [extracellular] + 2 H+ [extracellular] <-> 2 L-Alanine [cytosol] + 2 H+ [cytosol]

Subsystem: Transport